One subsystem of KBase model GCF_000512205.2, a genome-scale metabolic model of Sphingomonas sanxanigenens DSM 19645 = NX02: 6 reactions and 11 genes.
The model file names no subsystems; reactions are grouped by the subsystem or pathway that their identifiers have in BiGG, VMH, KEGG or MetaCyc, so a group may be only a fragment of its pathway.

reaction | equation | compartment | EC | gene rule | PMID
ATP:D-fructose-1-phosphate 6-phosphotransferase | ATP + D-fructose-1-phosphate <-> ADP + H+ + D-fructose-1,6-bisphosphate | cytosol | 2.7.1.56 | NX02_RS01810 | -
D-sorbitol-6-phosphate:NAD 2-oxidoreductase | NAD + Sorbitol 6-phosphate <-> NADH + H+ + D-fructose-6-phosphate | cytosol | 1.1.1.140 | NX02_RS07385 and NX02_RS10070 | -
D-Glucitol:NAD+ 2-oxidoreductase | NAD + Sorbitol <-> NADH + H+ + D-Fructose | cytosol | 1.1.1.124, 1.1.1.138, 1.1.1.14 | NX02_RS09600 | -
D-Mannose 6-phosphate 1,6-phosphomutase | D-mannose-6-phosphate <-> D-Mannose1-phosphate | cytosol | 5.4.2.8 | NX02_RS22260 and NX02_RS29800 and NX02_RS30115 and NX02_RS28920 | -
GDP:D-mannose-1-phosphate guanylyltransferase | GDP + D-Mannose1-phosphate <-> Phosphate + GDP-mannose | cytosol | 2.7.7.22 | NX02_RS22350 and NX02_RS28875 | -
GDP-D-mannose:NAD+ 6-oxidoreductase | H2O + 2 NAD + GDP-mannose <-> 2 NADH + 3 H+ + GDP-D-mannuronate | cytosol | 1.1.1.132 | NX02_RS04330 | -

Genes: NX02_RS01810, NX02_RS04330, NX02_RS07385, NX02_RS10070, NX02_RS22350, NX02_RS28875, NX02_RS09600, NX02_RS22260, NX02_RS29800, NX02_RS30115, NX02_RS28920

Subsystem: Fructose and mannose metabolism